Gut microbiome atlas model msp_0055: Phosphonate and phosphinate metabolism
Organism: Firmicutes bacterium CAG:65 / [Clostridium] sp. 2789STDY5608883 (metagenomic species pangenome msp_0055)
5 reactions.
The model file names no subsystems; reactions are grouped by the subsystem or pathway that their identifiers have in BiGG, VMH, KEGG or MetaCyc, so a group may be only a fragment of its pathway.

reaction | equation | compartment | EC | gene rule | PMID
rxn00462: Phosphoenolpyruvate 2,3-phosphonomutase | Phosphoenolpyruvate → H+ + 3-Phosphonopyruvate | cytosol | 5.4.2.9 | - | -
rxn02845: 3-phosphonopyruvate carboxy-lyase | H+ + 3-Phosphonopyruvate → CO2 + Phosphonoacetaldehyde | cytosol | 4.1.1.82 | - | -
rxn02900: (2-Aminoethyl)phosphonate:pyruvate aminotransferase | Pyruvate + Ciliatine ⇌ L-Alanine + Phosphonoacetaldehyde | cytosol | 2.6.1.37 | - | -
rxn01885: CTP:choline-phosphate cytidylyltransferase | CTP + H+ + 2-Trimethylaminoethylphosphonate ⇌ PPi + CMP-2-trimethylaminoethylphosphonate | cytosol | 2.7.7.15 | - | -
rxn14043: acetyl-CoA:demethylphosphinothricin N-acetyltransferase | Acetyl-CoA + Demethylphosphinothricin ⇌ CoA + N-Adpt | cytosol | 2.3.1.-, 2.3.1.183 | - | -